One subsystem of CH (cumbof/muODE), a genome-scale metabolic model of an organism or community that the file does not name: 23 reactions and 5 genes.

- ATP + Acetate <-> ADP + Acetylphosphate in the cytosol. ATP:acetate phosphotransferase (EC 2.7.2.1), encoded by CP036523_1_813.
- Phosphate + Acetyl-CoA <-> CoA + Acetylphosphate in the cytosol. acetyl-CoA:phosphate acetyltransferase (EC 2.3.1.8), encoded by CP036523_1_1982 or CP036523_1_239.
- NAD + Ethanol <-> H+ + NADH + Acetaldehyde in the cytosol. Ethanol:NAD+ oxidoreductase (EC 1.1.1.1), encoded by CP036523_1_2134 or CP036523_1_370.
- NAD + CoA + Acetaldehyde <-> H+ + NADH + Acetyl-CoA in the cytosol. acetaldehyde:NAD+ oxidoreductase (CoA-acetylating) (EC 1.2.1.10), encoded by CP036523_1_370.
- NAD + Glycerol <-> H+ + NADH + D-Glyceraldehyde in the cytosol. Glycerol:NAD+ oxidoreductase (EC 1.1.1.1), encoded by CP036523_1_2134 or CP036523_1_370.
- NAD + CoA + Butanal <-> H+ + NADH + Butyryl-CoA in the cytosol. butanal:NAD+ oxidoreductase (CoA-acylating) (EC 1.2.1.57), encoded by CP036523_1_370.
- ATP + Propionate <-> ADP + Propionyl phosphate in the cytosol. ATP:propanoate phosphotransferase (EC 2.7.2.15, 2.7.2.1), encoded by CP036523_1_813.
- NAD + Retinol <-> H+ + NADH + Retinal in the cytosol. Retinol:NAD+ oxidoreductase (EC 1.1.1.1), encoded by CP036523_1_2134 or CP036523_1_370.
- NADH + Mevaldate -> NAD + Mevalonic acid in the cytosol. (R)-Mevalonate:NAD+ oxidoreductase (EC 1.1.1.1), encoded by CP036523_1_2134 or CP036523_1_370.
- H+ + NADH + Propanal <-> NAD + Optal in the cytosol. Propane-1,3-diol:NAD+ 1-oxidoreductase (EC 1.1.1.1), encoded by CP036523_1_2134 or CP036523_1_370.
- NAD + 2-phenylethanol <-> H+ + NADH + alpha-Tolualdehyde in the cytosol. Phenylethylalcohol:NAD+ oxidoreductase (EC 1.1.1.1), encoded by CP036523_1_2134 or CP036523_1_370.
- NAD + Tyrosol <-> H+ + NADH + 4-Hydroxyphenylacetaldehyde in the cytosol. 4-Hydroxyphenylethanol:NAD+ oxidoreductase (EC 1.1.1.1), encoded by CP036523_1_2134 or CP036523_1_370.
- NAD + 5beta-Cholestane-3alpha,7alpha,26-triol <-> H+ + NADH + 3alpha,7alpha-Dihydroxy-5beta-cholestan-26-al in the cytosol. rxn03282 (EC 1.1.1.1), encoded by CP036523_1_2134 or CP036523_1_370.
- NAD + 3,4-Dihydroxyphenylethyleneglycol <-> H+ + NADH + 3,4-Dihydroxymandelaldehyde in the cytosol. 3,4-Dihydroxyphenylethyleneglycol:NAD+ oxidoreductase (EC 1.1.1.1), encoded by CP036523_1_2134 or CP036523_1_370.
- NAD + Isoamyl alcohol <-> H+ + NADH + 3-Methylbutanal in the cytosol. 3-Methylbutanol:NAD(P) oxidoreductase (EC 1.1.1.1), encoded by CP036523_1_2134 or CP036523_1_370.
- NAD + 1-Naphthalenemethanol <-> H+ + NADH + 1-Naphthaldehyde in the cytosol. 1-hydroxymethylnaphthalene:NAD+ oxidoreductase (EC 1.1.1.1), encoded by CP036523_1_2134 or CP036523_1_370.
- NAD + (2-Naphthyl)methanol <-> H+ + NADH + 2-Naphthaldehyde in the cytosol. (2-naphthyl)methanol:NAD+ oxidoreductase (EC 1.1.1.1), encoded by CP036523_1_2134 or CP036523_1_370.
- H+ + NADH + Chloral hydrate -> H2O + NAD + Trichloroethanol in the cytosol. Trichloroethanol:NAD+ oxidoreductase (EC 1.1.1.1), encoded by CP036523_1_2134 or CP036523_1_370.
- H+ + NADH + Aldophosphamide <-> NAD + Alcophosphamide in the cytosol. alcophosphamide:NAD+ oxidoreductase (EC 1.1.1.1), encoded by CP036523_1_2134 or CP036523_1_370.
- NAD + 2-Phenyl-1,3-propanediol monocarbamate <-> H+ + NADH + 3-Carbamoyl-2-phenylpropionaldehyde in the cytosol. 2-phenyl-1,3-propanediol monocarbamate:NAD+ oxidoreductase (EC 1.1.1.1), encoded by CP036523_1_2134 or CP036523_1_370.
- NAD + 4-Hydroxy-5-phenyltetrahydro-1,3-oxazin-2-one <-> H+ + NADH + 5-Phenyl-1,3-oxazinane-2,4-dione in the cytosol. 4-hydroxy-5-phenyltetrahydro-1,3-oxazin-2-one:NAD+ oxidoreductase (EC 1.1.1.1), encoded by CP036523_1_2134 or CP036523_1_370.
- NAD + trans-3-Chloro-2-propene-1-ol <-> H+ + NADH + 3-Chloroallyl aldehyde in the cytosol. trans-3-Chloro-2-propene-1-ol:NAD+ oxidoreductase (EC 1.1.1.1), encoded by CP036523_1_2134 or CP036523_1_370.
- NAD + cis-3-Chloro-2-propene-1-ol <-> H+ + NADH + cis-3-Chloroallyl aldehyde in the cytosol. cis-3-Chloro-2-propene-1-ol:NAD+ oxidoreductase (EC 1.1.1.1), encoded by CP036523_1_2134 or CP036523_1_370.

Genes: CP036523_1_370, CP036523_1_1982, CP036523_1_239, CP036523_1_813, CP036523_1_2134

Subsystem: ethanolamine utilization